Pathway: Sulfur cycle - Metabacillus litoralis
KEGG pathway mlit01320
Organism: Metabacillus litoralis (Prokaryotes > Bacteria > Bacilli > Metabacillus)
Derived from the reference map by orthology, which does not show that the pathway is active here.
Class: Pathway map

Assimilatory sulfate reduction, sulfate => H2S (module M00176, complete in this genome):
(1) Sulfate => Adenylyl sulfate. ATP + Sulfate <=> Diphosphate + Adenylyl sulfate (R00529, EC 2.7.7.4). Catalysed by sulfate adenylyltransferase: sat (KDJ21_021540).
(2) Adenylyl sulfate => 3'-Phosphoadenylyl sulfate. ATP + Adenylyl sulfate <=> ADP + 3'-Phosphoadenylyl sulfate (R00509, EC 2.7.1.25). Catalysed by adenylylsulfate kinase: cysC (KDJ21_021535).
(3) 3'-Phosphoadenylyl sulfate => Sulfite. Thioredoxin + 3'-Phosphoadenylyl sulfate <=> Thioredoxin disulfide + Sulfite + Adenosine 3',5'-bisphosphate (R02021, EC 1.8.4.8). Catalysed by phosphoadenosine phosphosulfate reductase: KDJ21_021550.
(4) Sulfite => Hydrogen sulfide. Hydrogen sulfide + 3 NADP+ + 3 H2O <=> Sulfite + 3 NADPH + 3 H+ (R00858, EC 1.8.1.2). Catalysed by sulfite reductase (NADPH) flavoprotein alpha-component: KDJ21_009330; sulfite reductase (NADPH) hemoprotein beta-component: cysI (KDJ21_009335).

Further reactions:
  Hydrogen sulfide => L-Cysteine. O-Acetyl-L-serine + Hydrogen sulfide <=> L-Cysteine + Acetate (R00897, EC 2.5.1.47). Catalysed by cysteine synthase: cysK (KDJ21_004850), cysK (KDJ21_011400).

Modules complete in this genome:
  Cysteine biosynthesis, serine => cysteine (M00021)
  Assimilatory sulfate reduction, sulfate => H2S (M00176)
